Arginine and proline metabolism in Cronobacter sakazakii SP291
Subsystem of AGORA2 Cronobacter sakazakii SP291, a genome-scale metabolic model of Cronobacter sakazakii SP291, version 2.01. It holds 42 reactions and 70 genes.

- 1-Pyrroline-4-hydroxy-2-carboxylate + H2O + H+ <-> 2,5-Dioxopentanoate + Ammonium in the cytosol. 1-Pyrroline-4-hydroxy-2-carboxylate aminohydrolase (decyclizing) (EC 3.5.4.22), encoded by CSSP291_RS13645. MetaNetX MNXR93752.
- 5-Deoxyadenosine + H2O -> 5-deoxyribose + Adenine in the cytosol. 5-deoxyadenosine nuclosidase, no gene assigned.
- N(2)-acetyl-L-ornithine + 2-Oxoglutarate <-> 2-acetamido-5-oxopentanoate + L-glutamate in the cytosol. acetylornithine transaminase (EC 2.6.1.11), encoded by 956149.6.3504_7.peg. MetaNetX MNXR30610.
- ATP + L-glutamate -> ADP + L-Glutamate 5-phosphate in the cytosol. glutamate 5-kinase (EC 2.7.2.11), encoded by 956149.6.2851.peg. MetaNetX MNXR32778.
- L-Glutamate 5-phosphate + H+ + NADPH <-> L-Glutamate 5-semialdehyde + NADP+ + phosphate in the cytosol. Glutamate-5-semialdehyde dehydrogenase, reversible (EC 1.2.1.41), encoded by 956149.6.2850.peg. MetaNetX MNXR2454.
- N(2)-acetyl-L-ornithine + L-glutamate <-> N-acetyl-L-glutamate(2-) + Ornithine in the cytosol. ornithine transacetylase (EC 2.3.1.35), encoded by 956149.6.3505_17.peg. MetaNetX MNXR32051.
- 4-Aminobutanoate + L-arginine <-> 4-Guanidinobutanoate + Ornithine in the cytosol. L-Arginine:glycine amidinotransferase, encoded by tal [WP_007893829.1] or CSSP291_RS03890 or CSSP291_RS15300 or CSSP291_RS07640 or tal [WP_004386273.1].
- 4-Guanidinobutanoate + H2O <-> 4-Aminobutanoate + Urea in the cytosol. 4-Guanidinobutanoate amidinohydrolase, encoded by CSSP291_RS15645 or WP_004386500.1.
- ATP + Bicarbonate + Urea -> ADP + Allophanate + H+ + phosphate in the cytosol. Urea:carbon-dioxide ligase (ADP-forming), irreversible, encoded by CSSP291_RS08550 or WP_015386710.1.
- Allophanate + H2O + 3 H+ -> 2 CO2 + 2 Ammonium in the cytosol. allophanate hydrolase (EC 3.5.1.54), encoded by (WP_015386709.1 or CSSP291_RS08545) or (CSSP291_RS12350 and CSSP291_RS12355). MetaNetX MNXR81667.
- Ornithine -> Ammonium + L-proline in the cytosol. ornithine cyclodeaminase (EC 4.3.1.12), encoded by 956149.6.1781.peg or 956149.6.1782.peg. MetaNetX MNXR83536.
- NADP+ + L-proline <-> 1-Pyrroline-5-carboxylate + 2 H+ + NADPH in the cytosol. L-ProlineNADP+ 5-oxidoreductase (EC 1.5.1.2), encoded by CSSP291_RS13790 or proC [WP_004386847.1]. MetaNetX MNXR7299.
- NAD+ + L-proline -> 1-Pyrroline-5-carboxylate + 2 H+ + NADH in the cytosol. L-ProlineNAD+ 5-Oxidoreductase (EC 1.5.1.2, 1.5.99.8), encoded by CSSP291_RS13790 or proC [WP_004386847.1]. Rhea 14108; KEGG R01248; MetaNetX MNXR102303.
- FAD + L-proline -> 1-Pyrroline-5-carboxylate + FADH2 + H+ in the cytosol. Proline Dehydrogenase (EC 1.5.-.-, 1.5.99.8), encoded by CSSP291_RS10875. KEGG R10507; MetaNetX MNXR103187.
- S-Adenosyl-L-methionine + H+ -> S-Adenosylmethioninamine + CO2 in the cytosol. Adenosylmethionine Decarboxylase (EC 4.1.1.50), encoded by CSSP291_RS14755. Rhea 15984; KEGG R00178; MetaNetX MNXR95455.
- L-arginine + H2O -> L-citrulline + Ammonium in the cytosol. Arginine deiminase (EC 3.5.3.6), encoded by (CSSP291_RS16030 or WP_004388676.1) or (WP_004388676.1 or CSSP291_RS16030). MetaNetX MNXR81722.
- L-arginine + H+ -> agmatinium(2+) + CO2 in the cytosol. arginine decarboxylase (EC 4.1.1.19), encoded by CSSP291_RS02055 or speA [WP_004385640.1]. MetaNetX MNXR778.
- agmatinium(2+) + H2O -> Putrescine + Urea in the cytosol. agmatinase (EC 3.5.3.11), encoded by WP_004385642.1 or CSSP291_RS02060. MetaNetX MNXR558.
- Putrescine + Spermidine <-> trimethylenediaminium + Homospermidine in the cytosol. Spermidine:putrescine 4-aminobutyltransferase, encoded by metB [WP_007892472.1] or CSSP291_RS17675.
- 2 Putrescine <-> Homospermidine + Ammonium in the cytosol. Putrescine:putrescine 4-aminobutyltransferase (ammonia-forming), encoded by metB [WP_007892472.1] or CSSP291_RS17675.
- 2-Oxoglutarate + Putrescine -> 4-Aminobutanal + L-glutamate in the cytosol. Putrescine Transaminase (EC 2.6.1.29), encoded by WP_007854215.1 or CSSP291_RS16100. MetaNetX MNXR32288.
- L-arginine <-> D-arginine in the cytosol. Arginine racemase, encoded by CSSP291_RS04510 or CSSP291_RS17160.
- L-arginine + Succinyl-CoA -> CoA + H+ + N2-Succinyl-L-arginine in the cytosol. Arginine succinyltransferase (EC 2.3.1.109), encoded by WP_015386782.1 or CSSP291_RS10130. MetaNetX MNXR879.
- 2 H2O + 2 H+ + N2-Succinyl-L-arginine -> CO2 + 2 Ammonium + N2-Succinyl-L-ornithine in the cytosol. Succinylarginine dihydrolase (EC 2.6.1.69), encoded by (WP_015386780.1 or CSSP291_RS10120) or (CSSP291_RS16030 or WP_004388676.1). MetaNetX MNXR84149.
- 2-Oxoglutarate + N2-Succinyl-L-ornithine -> L-glutamate + N2-Succinyl-L-glutamate 5-semialdehyde in the cytosol. Succinylornithine transaminase (EC 2.6.1.81), encoded by CSSP291_RS10135. MetaNetX MNXR32423.
- H2O + NAD+ + N2-Succinyl-L-glutamate 5-semialdehyde -> 2 H+ + NADH + N2-Succinyl-L-glutamate in the cytosol. Succinylglutamic semialdehyde dehydrogenase (EC 1.2.1.71), encoded by CSSP291_RS10125. MetaNetX MNXR4831.
- H2O + N2-Succinyl-L-glutamate -> L-glutamate + Succinate in the cytosol. Succinylglutamate desuccinylase (EC 3.5.1.96), encoded by (CSSP291_RS10115 or WP_004388217.1) or (CSSP291_RS10115 or WP_004388217.1). MetaNetX MNXR32394.
- ATP + CO2 + Ammonium <-> ADP + Carbamoyl phosphate + 2 H+ in the cytosol. Carbamate kinase (EC 2.7.2.2), encoded by CSSP291_RS16035 or WP_004388677.1. MetaNetX MNXR81878.
- N(2)-acetyl-L-ornithine + Carbamoyl phosphate -> N-Acetyl-L-citrulline + phosphate in the cytosol. N-acetylornithine carbamoyltransferase (EC 2.1.3.9), encoded by WP_004386547.1 or WP_015386585.1 or CSSP291_RS02070 or tkt [WP_004385645.1] or CSSP291_RS03885. MetaNetX MNXR8742.
- creatinine + H2O + H+ <-> N-Methylhydantoin + Ammonium in the cytosol. Creatinine iminohydrolase, encoded by ribA [WP_004387672.1] or CSSP291_RS07590.
- 2-Oxoglutarate + erythro-4-hydroxy-L-glutamate(1-) -> 4-hydroxy-2-oxoglutarate(2-) + L-glutamate in the cytosol. L-Erythro-4-Hydroxyglutamate:2-Oxoglutarate Aminotransferase (EC 2.6.1.1), encoded by CSSP291_RS11135 or CSSP291_RS13345 or CSSP291_RS07200 or CSSP291_RS20560. MetaNetX MNXR33771.
- 4-hydroxy-2-oxoglutarate(2-) <-> glyoxylate + Pyruvate in the cytosol. 2-dehydro-3-deoxy-phosphogluconate aldolase (EC 4.1.2.14), encoded by (CSSP291_RS06820 and (CSSP291_RS06820 or CSSP291_RS01190)) or (CSSP291_RS01190 or CSSP291_RS06820). MetaNetX MNXR1487.
- gamma-glutamyl-gamma-butyraldehyde + H2O + NADP+ <-> gamma-glutamyl-gamma aminobutyric acid + 2 H+ + NADPH in the cytosol. gamma-glutamyl-gamma aminobutyric acid dehydrogenase (EC 1.2.1.-), encoded by CSSP291_RS09805 or (WP_004388554.1 or asd [WP_012126368.1] or CSSP291_RS19820). MetaNetX MNXR2598.
- gamma-glutamyl-gamma-butyraldehyde + H2O + NAD+ <-> gamma-glutamyl-gamma aminobutyric acid + 2 H+ + NADH in the cytosol. Gamma-glutamyl-gamma aminobutyric acid dehydrogenase, NAD (EC 1.2.1.-), encoded by CSSP291_RS09805 or (CSSP291_RS19820 or WP_004388554.1 or asd [WP_012126368.1]). MetaNetX MNXR85589.
- S-Adenosyl-L-methionine + [Myeline basic protein] L-arginine <-> S-Adenosyl-L-homocysteine + H+ + [Myeline basic protein] N(omega)-methyl-L-arginine in the cytosol. S-Adenosyl-L-methionine:[myelin-basic-protein]-arginine N-omega methyltransferase, encoded by WP_004387514.1.
- 5-Methylthioadenosine + H2O -> 5-Methylthio-D-ribose + Adenine in the cytosol. methylthioadenosine nucleosidase (EC 3.2.2.16), encoded by CSSP291_RS14605 and CSSP291_RS14605. MetaNetX MNXR3638.
- 5-Methylthio-D-ribose + ATP -> 5-Methylthio-5-deoxy-D-ribose 1-phosphate + ADP + H+ in the cytosol. 5-methylthioribose kinase (EC 2.7.1.100), encoded by CSSP291_RS04000 or WP_004388564.1. MetaNetX MNXR3651.
- 5-Methylthio-5-deoxy-D-ribose 1-phosphate <-> 5-Methylthio-5-deoxy-D-ribulose 1-phosphate in the cytosol. 5-Methylthioribose-1-Phosphate Isomerase (EC 5.3.1.23), encoded by CSSP291_RS04005. Rhea 19992; KEGG R04420; MetaNetX MNXR101759.
- 5-Methylthio-5-deoxy-D-ribulose 1-phosphate -> 2,3-diketo-5-methylthio-1-phosphopentane + H2O in the cytosol. 5-Methylthio-5-Deoxy-D-Ribulose 1-Phosphate Dehydratase (EC 4.2.1.109), encoded by CSSP291_RS12775. Rhea 15552; KEGG R07392; MetaNetX MNXR101445.
- trans-4-hydroxy-L-proline + FAD <-> L-1-Pyrroline-3-hydroxy-5-carboxylate + FADH2 + H+ in the cytosol. Proline dehydrogenase (trans-4-Hydroxy-L-proline) (EC 1.5.99.8), encoded by CSSP291_RS10875. MetaNetX MNXR85051.
- Acetyl-CoA + Spermidine -> N(1)-acetylspermidinium(2+) + CoA + H+ in the cytosol. Spermidine acetyltransferase (EC 2.3.1.57), encoded by CSSP291_RS08465 or speG [WP_004387243.1]. MetaNetX MNXR104491.
- Acetyl-CoA + Spermidine -> CoA + H+ + N(8)-acetylspermidinium(2+) in the cytosol. Spermidine acetyltransferase (N8) (EC 2.3.1.57, 2.6.1.29), encoded by CSSP291_RS08465 or speG [WP_004387243.1]. MetaNetX MNXR104492.